1395589.3 (emmamglass/PATHGENN): Pentose and glucuronate interconversions
Organism: Leptospira interrogans serovar Linhai str. 56609
5 reactions and 6 genes.
The model file names no subsystems; reactions are grouped by the subsystem or pathway that their identifiers have in BiGG, VMH, KEGG or MetaCyc, so a group may be only a fragment of its pathway.
Identifiers like vba:IMCC26134_10125 are KEGG genes, often of other species, which seem to stand in for this genome's matching genes.

1. 2-Dehydro-3-deoxy-D-gluconate:NAD+ 5-oxidoreductase (rxn01124_c), EC 1.1.1.125, 1.1.1.127
   2-keto-3-deoxygluconate + NAD <=> 2,5-Diketo-3-deoxy-D-gluconate + NADH + H+  (cytosol)
   Genes: vba:IMCC26134_10125

2. GALU (rxn38117_c), EC 2.7.7.9
   UTP + Glucose-1-phosphate <=> PPi + UDP-glucose  (cytosol)
   Genes: lis:LIL_20213

3. 2,5-dioxopentanoate:NADP+ 5-oxidoreductase (rxn00196_c), EC 1.2.1.26, 1.2.1.3
   2,5-Dioxopentanoate + H2O + NADP <=> NADPH + 2-Oxoglutarate + 2 H+  (cytosol)
   Genes: lic:LIC_12761 or sld:T261_0279

4. CTP:D-ribitol-5-phosphate cytidylyltransferase (rxn02089_c), EC 2.7.7.40
   Ribitol 5-phosphate + CTP <=> CDP-ribitol + PPi  (cytosol)
   Genes: lis:LIL_10996

5. D-Altronate:NAD+ 3-oxidoreductase (rxn01857_c), EC 1.1.1.58
   D-Altronate + NAD <=> D-Tagaturonate + NADH + H+  (cytosol)
   Genes: sbu:SpiBuddy_3010